# Cardiolipin Biosynthesis CL(8:0/10:0/a-17:0/23:0) (SMP0304512)

Organism: Mus musculus
Category: Metabolite Pathway / Metabolic
Propagated by homology from SMP0226553

## Summary
Cardiolipin (CL) is an important component of the inner mitochondrial membrane where it constitutes about 20% of the total lipid composition. It is essential for the optimal function of numerous enzymes that are involved in mitochondrial energy metabolism (Wikipedia). Cardiolipin biosynthesis occurs mainly in the mitochondria, but there also exists an alternative synthesis route for CDP-diacylglycerol that takes place in the endoplasmic reticulum. This second route may supplement this pathway. All membrane-localized enzymes are coloured dark green in the image. First, dihydroxyacetone phosphate (or glycerone phosphate) from glycolysis is used by the cytosolic enzyme glycerol-3-phosphate dehydrogenase [NAD(+)] to synthesize sn-glycerol 3-phosphate. Second, the mitochondrial outer membrane enzyme glycerol-3-phosphate acyltransferase esterifies an acyl-group to the sn-1 position of sn-glycerol 3-phosphate to form 1-acyl-sn-glycerol 3-phosphate (lysophosphatidic acid or LPA). Third, the enzyme 1-acyl-sn-glycerol-3-phosphate acyltransferase converts LPA into phosphatidic acid (PA or 1,2-diacyl-sn-glycerol 3-phosphate) by esterifying an acyl-group to the sn-2 position of the glycerol backbone. PA is then transferred to the inner mitochondrial membrane to continue cardiolipin synthesis. Fourth, magnesium-dependent phosphatidate cytidylyltransferase catalyzes the conversion of PA into CDP-diacylglycerol. Fifth, CDP-diacylglycerol--glycerol-3-phosphate 3-phosphatidyltransferase synthesizes phosphatidylglycerophosphate (PGP). Sixth, phosphatidylglycerophosphatase and protein-tyrosine phosphatase dephosphorylates PGP to form phosphatidylglycerol (PG). Last, cardiolipin synthase catalyzes the synthesis of cardiolipin by transferring a phosphatidyl group from a second CDP-diacylglycerol to PG. It requires a divalent metal cation cofactor.

## References
PMID 3027100, PMID 3755721, PMID 3015943